A KEGG organism pathway
Organism: Alteromonas sp. RW2A1 (Prokaryotes > Bacteria > other Gammaproteobacteria > Alteromonas)
The steps and any description are KEGG's general ones. This genome's genes are matched to them by orthology.

[Interactions and regulation (reference wiring, genes placed by orthology)]
- BM528_06570 [MMAB] activates Cob(II)alamin by binding.

[Genes]
- BM528_06570: ATP:cob(I)alamin adenosyltransferase [K00798; EC 2.5.1.17]
- BM528_09625: methionine synthase [K00548; EC 2.1.1.13]

The pathway described above: Cobalamin transport and metabolism - Alteromonas sp. RW2A1
KEGG pathway altr04980
Class: Organismal Systems > Digestive system
